Metabolic pathways - Alkalimarinus alittae (part 6 of 7)
KEGG pathway alkm01100
Organism: Alkalimarinus alittae (Prokaryotes > Bacteria > other Gammaproteobacteria > Alkalimarinus)
Genes are placed on KEGG's reference pathway by orthology. The organism may not use every step.

Further reactions
- Propanoyl-CoA <=> 2-Methylacetoacetyl-CoA. Propanoyl-CoA + Acetyl-CoA <=> CoA + 2-Methylacetoacetyl-CoA (R00927, EC 2.3.1.16). Catalysed by acetyl-CoA acyltransferase: fadA.
- Propanoyl-CoA <=> Enzyme N6-(S-propyldihydrolipoyl)lysine. Propanoyl-CoA + Enzyme N6-(dihydrolipoyl)lysine <=> CoA + Enzyme N6-(S-propyldihydrolipoyl)lysine (R10998, EC 2.3.1.168). Catalysed by 2-oxoisovalerate dehydrogenase E2 component (dihydrolipoyl transacylase): NKI27_01650.
- L-Glutamate <=> L-Glutamine. L-Glutamine + H2O <=> L-Glutamate + Ammonia (R00256, EC 6.3.5.5). Catalysed by carbamoyl-phosphate synthase large subunit: carB; carbamoyl-phosphate synthase small subunit: carA.
- L-Glutamate <=> D-Glutamate (R00260, EC 5.1.1.3). Catalysed by glutamate racemase: murI (NKI27_05190).
- 2-Oxoglutarate <=> L-Glutamate. 2 L-Glutamate + NADP+ <=> L-Glutamine + 2-Oxoglutarate + NADPH + H+ (R00114, EC 1.4.1.13). Catalysed by glutamate synthase (NADPH) large chain: gltB; glutamate synthase (NADPH) small chain: NKI27_16450.
- L-Glutamate <=> (S)-1-Pyrroline-5-carboxylate. (S)-1-Pyrroline-5-carboxylate + NAD+ + 2 H2O <=> L-Glutamate + NADH + H+ (R00707, EC 1.2.1.88). Catalysed by RHH-type transcriptional regulator, proline utilization regulon repressor / proline dehydrogenase / delta 1-pyrroline-5-carboxylate dehydrogenase: putA.
- 2-Oxoglutarate <=> L-Glutamate. L-Glutamate + NAD+ + H2O <=> 2-Oxoglutarate + Ammonia + NADH + H+ (R00243, EC 1.4.1.2). Catalysed by glutamate dehydrogenase: NKI27_07525.
- (4R)-4-Hydroxy-2-oxoglutarate <=> L-erythro-4-Hydroxyglutamate. L-erythro-4-Hydroxyglutamate + 2-Oxoglutarate <=> (4R)-4-Hydroxy-2-oxoglutarate + L-Glutamate (R05052, EC 2.6.1.1). Catalysed by aspartate aminotransferase: NKI27_12370.
- L-erythro-4-Hydroxyglutamate <=> L-1-Pyrroline-3-hydroxy-5-carboxylate. L-1-Pyrroline-3-hydroxy-5-carboxylate + NAD+ + 2 H2O <=> L-erythro-4-Hydroxyglutamate + NADH + H+ (R04444, EC 1.2.1.88). Catalysed by RHH-type transcriptional regulator, proline utilization regulon repressor / proline dehydrogenase / delta 1-pyrroline-5-carboxylate dehydrogenase: putA.
- L-erythro-4-Hydroxyglutamate <=> L-1-Pyrroline-3-hydroxy-5-carboxylate. L-1-Pyrroline-3-hydroxy-5-carboxylate + NADP+ + 2 H2O <=> L-erythro-4-Hydroxyglutamate + NADPH + H+ (R04445, EC 1.2.1.88). Catalysed by RHH-type transcriptional regulator, proline utilization regulon repressor / proline dehydrogenase / delta 1-pyrroline-5-carboxylate dehydrogenase: putA.
- L-erythro-4-Hydroxyglutamate <=> L-4-Hydroxyglutamate semialdehyde. L-erythro-4-Hydroxyglutamate + NADH + H+ <=> L-4-Hydroxyglutamate semialdehyde + NAD+ + H2O (R05051, EC 1.2.1.88). Catalysed by RHH-type transcriptional regulator, proline utilization regulon repressor / proline dehydrogenase / delta 1-pyrroline-5-carboxylate dehydrogenase: putA.
- (4R)-4-Hydroxy-2-oxoglutarate <=> L-erythro-4-Hydroxyglutamate. D-Aspartate + (4R)-4-Hydroxy-2-oxoglutarate <=> Oxaloacetate + L-erythro-4-Hydroxyglutamate (R05053, EC 2.6.1.21). Catalysed by D-alanine transaminase: dat (NKI27_15820).
- Glycine <=> L-Threonine. L-Threonine <=> Glycine + Acetaldehyde (R00751, EC 4.1.2.48). Catalysed by threonine aldolase: ltaE (NKI27_14710).
- Ammonia <=> Hydroxylamine. Ammonia + NAD+ + H2O <=> Hydroxylamine + NADH + H+ (R00143, EC 1.7.99.1). Catalysed by nitrite reductase (NO-forming) / hydroxylamine reductase: NKI27_07190.
- Acetate <=> Acetyl adenylate. ATP + Acetate <=> Diphosphate + Acetyl adenylate (R00316, EC 6.2.1.1). Catalysed by acetyl-CoA synthetase: acs.
- Acetyl adenylate <=> Acetyl-CoA. Acetyl adenylate + CoA <=> AMP + Acetyl-CoA (R00236, EC 6.2.1.1). Catalysed by acetyl-CoA synthetase: acs.
- Methylphosphonate <=> alpha-D-Ribose 1-methylphosphonate 5-triphosphate. ATP + Methylphosphonate <=> alpha-D-Ribose 1-methylphosphonate 5-triphosphate + Adenine (R10185, EC 2.7.8.37). Catalysed by alpha-D-ribose 1-methylphosphonate 5-triphosphate synthase subunit PhnL: phnL (NKI27_00430); alpha-D-ribose 1-methylphosphonate 5-triphosphate synthase subunit PhnI: NKI27_00415; alpha-D-ribose 1-methylphosphonate 5-triphosphate synthase subunit PhnG: phnG (NKI27_00405).
- alpha-D-Ribose 1-methylphosphonate 5-triphosphate <=> alpha-D-Ribose 1-methylphosphonate 5-phosphate. alpha-D-Ribose 1-methylphosphonate 5-triphosphate + H2O <=> alpha-D-Ribose 1-methylphosphonate 5-phosphate + Diphosphate (R10186, EC 3.6.1.63). Catalysed by alpha-D-ribose 1-methylphosphonate 5-triphosphate diphosphatase: NKI27_00435.
- alpha-D-Ribose 1-methylphosphonate 5-phosphate <=> alpha-D-Ribose 1,2-cyclic phosphate 5-phosphate. alpha-D-Ribose 1-methylphosphonate 5-phosphate + S-Adenosyl-L-methionine + Reduced acceptor <=> alpha-D-Ribose 1,2-cyclic phosphate 5-phosphate + Methane + L-Methionine + 5'-Deoxyadenosine + Acceptor (R10204, EC 4.7.1.1). Catalysed by alpha-D-ribose 1-methylphosphonate 5-phosphate C-P lyase: NKI27_00420.
- alpha-D-Ribose 1,2-cyclic phosphate 5-phosphate <=> D-Ribose 1,5-bisphosphate. alpha-D-Ribose 1,2-cyclic phosphate 5-phosphate + H2O <=> D-Ribose 1,5-bisphosphate (R10205, EC 3.1.4.55). Catalysed by phosphoribosyl 1,2-cyclic phosphate phosphodiesterase: phnP (NKI27_00445).
- D-Ribose 1,5-bisphosphate <=> 5-Phospho-alpha-D-ribose 1-diphosphate. D-Ribose 1,5-bisphosphate + ATP <=> 5-Phospho-alpha-D-ribose 1-diphosphate + ADP (R06836, EC 2.7.4.23). Catalysed by ribose 1,5-bisphosphokinase: phnN (NKI27_00440).
- Pyruvate <=> Acetyl-CoA. Pyruvate + CoA + NAD+ <=> Acetyl-CoA + CO2 + NADH + H+ (R00209, EC 1.2.1.104). Catalysed by pyruvate dehydrogenase E1 component: aceE (NKI27_03735); dihydrolipoyl dehydrogenase: NKI27_02795, lpdA; pyruvate dehydrogenase E2 component (dihydrolipoyllysine-residue acetyltransferase): aceF (NKI27_03740).
- Pyruvate <=> (R)-Lactate. (R)-Lactate + NAD+ <=> Pyruvate + NADH + H+ (R00704, EC 1.1.1.28). Catalysed by D-lactate dehydrogenase: NKI27_10450.
- L-Cysteate <=> 3-Sulfopyruvate. L-Cysteate + 2-Oxoglutarate <=> 3-Sulfopyruvate + L-Glutamate (R02433, EC 2.6.1.1). Catalysed by aspartate aminotransferase: NKI27_12370.
- Pyruvate <=> D-Alanine. D-Alanine + 2-Oxoglutarate <=> Pyruvate + D-Glutamate (R01148, EC 2.6.1.21). Catalysed by D-alanine transaminase: dat.
- D-Alanine <=> D-Alanyl-D-alanine. ATP + 2 D-Alanine <=> ADP + Orthophosphate + D-Alanyl-D-alanine (R01150, EC 6.3.2.4). Catalysed by D-alanine-D-alanine ligase: NKI27_16030.
- Pyruvate <=> D-Alanine. D-Amino acid + Pyruvate <=> 2-Oxo acid + D-Alanine (R01344, EC 2.6.1.21). Catalysed by D-alanine transaminase: dat.
- Pyruvate <=> Mercaptopyruvate. Mercaptopyruvate + Thioredoxin <=> Hydrogen sulfide + Pyruvate + Thioredoxin disulfide (R03105, EC 2.8.1.2). Catalysed by thiosulfate/3-mercaptopyruvate sulfurtransferase: NKI27_04315.
- L-Cysteine <=> D-Cysteine (R00903, EC 5.1.1.10). Catalysed by amino-acid racemase: NKI27_02435.
- 3-Sulfinylpyruvate <=> 3-Sulfino-L-alanine. 3-Sulfino-L-alanine + 2-Oxoglutarate <=> 3-Sulfinylpyruvate + L-Glutamate (R02619, EC 2.6.1.1). Catalysed by aspartate aminotransferase: NKI27_12370.
- L-Cysteine + [Enzyme]-cysteine <=> [Enzyme]-S-sulfanylcysteine. [Enzyme]-cysteine + L-Cysteine <=> [Enzyme]-S-sulfanylcysteine + L-Alanine (R07460, EC 2.8.1.7). Catalysed by cysteine desulfurase: NKI27_03420, NKI27_08235.
- Mercaptopyruvate <=> L-Cysteine. L-Cysteine + 2-Oxoglutarate <=> Mercaptopyruvate + Glutamate (R00896, EC 2.6.1.1). Catalysed by aspartate aminotransferase: NKI27_12370.
- Methylglyoxal <=> Hydroxyacetone. Methylglyoxal + NADPH + H+ <=> Hydroxyacetone + NADP+ (R02528, EC 1.1.1.-). Catalysed by NADP-dependent alcohol dehydrogenase: NKI27_09380.
- Oxaloacetate <=> L-Aspartate. L-Aspartate + H2O + Oxygen <=> Oxaloacetate + Ammonia + Hydrogen peroxide (R00357, EC 1.4.3.16). Catalysed by L-aspartate oxidase: nadB.
- Oxaloacetate <=> Pyruvate. Oxaloacetate + 2 Sodium cation <=> Pyruvate + CO2 + 2 Sodium cation (R12212, EC 7.2.4.2). Catalysed by oxaloacetate decarboxylase (Na+ extruding) subunit alpha: oadA (NKI27_12940); oxaloacetate decarboxylase (Na+ extruding) subunit gamma: NKI27_12945; carboxybiotin decarboxylase: NKI27_12935.
- 2-Oxoglutarate <=> Succinyl-CoA. 2-Oxoglutarate + CoA + NAD+ <=> Succinyl-CoA + CO2 + NADH + H+ (R08549, EC 1.2.1.105). Catalysed by 2-oxoglutarate dehydrogenase E1 component: NKI27_08415; dihydrolipoyl dehydrogenase: NKI27_02795, lpdA; 2-oxoglutarate dehydrogenase E2 component (dihydrolipoamide succinyltransferase): odhB.
- L-Glutamine <=> D-Glutamine (R00579, EC 5.1.1.10). Catalysed by amino-acid racemase: NKI27_02435.
- 5'-Methylthioadenosine <=> 5'-S-Methyl-5'-thioinosine. 5'-Methylthioadenosine + H2O <=> 5'-S-Methyl-5'-thioinosine + Ammonia (R09660, EC 3.5.4.31). Catalysed by 5-methylthioadenosine/S-adenosylhomocysteine deaminase: NKI27_12630.
- 5'-S-Methyl-5'-thioinosine <=> S-Methyl-5-thio-D-ribose 1-phosphate. 5'-S-Methyl-5'-thioinosine + Orthophosphate <=> Hypoxanthine + S-Methyl-5-thio-D-ribose 1-phosphate (R09668, EC 2.4.2.44). Catalysed by 5'-methylthioinosine phosphorylase: NKI27_11710.
- 2-Methylpropanoyl-CoA <=> 2-Methylprop-2-enoyl-CoA. 2-Methylpropanoyl-CoA + Acceptor <=> 2-Methylprop-2-enoyl-CoA + Reduced acceptor (R02661, EC 1.3.8.7). Catalysed by acyl-CoA dehydrogenase: NKI27_02985, NKI27_03015, NKI27_05255, NKI27_06560.
- 2-Methylprop-2-enoyl-CoA <=> (S)-3-Hydroxyisobutyryl-CoA. 2-Methylprop-2-enoyl-CoA + H2O <=> (S)-3-Hydroxyisobutyryl-CoA (R04224, EC 4.2.1.17). Catalysed by 3-hydroxyacyl-CoA dehydrogenase / enoyl-CoA hydratase / 3-hydroxybutyryl-CoA epimerase: NKI27_12605; 3-hydroxyacyl-CoA dehydrogenase / enoyl-CoA hydratase / 3-hydroxybutyryl-CoA epimerase / enoyl-CoA isomerase: fadB.
- (S)-3-Hydroxyisobutyrate <=> (S)-Methylmalonate semialdehyde. (S)-3-Hydroxyisobutyrate + NAD+ <=> (S)-Methylmalonate semialdehyde + NADH + H+ (R05066, EC 1.1.1.31). Catalysed by 3-hydroxyisobutyrate dehydrogenase: mmsB (NKI27_02245).
- (S)-Methylmalonate semialdehyde <=> Propanoyl-CoA. (S)-Methylmalonate semialdehyde + CoA + NAD+ <=> Propanoyl-CoA + CO2 + NADH + H+ (R00935, EC 1.2.1.27). Catalysed by malonate-semialdehyde dehydrogenase (acetylating) / methylmalonate-semialdehyde dehydrogenase: NKI27_02265.
- 2-Methylpropanoyl-CoA <=> [Dihydrolipoyllysine-residue (2-methylpropanoyl)transferase] S-(2-methylpropanoyl)dihydrolipoyllysine. 2-Methylpropanoyl-CoA + Enzyme N6-(dihydrolipoyl)lysine <=> CoA + [Dihydrolipoyllysine-residue (2-methylpropanoyl)transferase] S-(2-methylpropanoyl)dihydrolipoyllysine (R02662, EC 2.3.1.168). Catalysed by 2-oxoisovalerate dehydrogenase E2 component (dihydrolipoyl transacylase): NKI27_01650.
- D-Phenylalanine <=> Phenylpyruvate. D-Phenylalanine + 2-Oxoglutarate <=> Phenylpyruvate + D-Glutamate (R01582, EC 2.6.1.21). Catalysed by D-alanine transaminase: dat.
- 2-Phenylacetamide <=> Phenylacetic acid. 2-Phenylacetamide + H2O <=> Phenylacetic acid + Ammonia (R02540, EC 3.5.1.4). Catalysed by amidase: NKI27_18785.
- (S)-4-Hydroxymandelate <=> 4-Hydroxyphenylglyoxylate. (S)-4-Hydroxymandelate + Oxygen <=> 4-Hydroxyphenylglyoxylate + Hydrogen peroxide (R06633, EC 1.1.3.46). Catalysed by 4-hydroxymandelate oxidase: NKI27_10730.
- Itaconate <=> Itaconyl-CoA. ATP + Itaconate + CoA <=> ADP + Orthophosphate + Itaconyl-CoA (R02404, EC 6.2.1.5). Catalysed by succinyl-CoA synthetase alpha subunit: sucD; succinyl-CoA synthetase beta subunit: sucC.
- Glycerone phosphate <=> Methylglyoxal. Glycerone phosphate <=> Methylglyoxal + Orthophosphate (R01016, EC 4.2.3.3). Catalysed by methylglyoxal synthase: NKI27_11565.
- D-Fructose 6-phosphate <=> D-Fructose 1,6-bisphosphate. Diphosphate + D-Fructose 6-phosphate <=> Orthophosphate + D-Fructose 1,6-bisphosphate (R00764, EC 2.7.1.90). Catalysed by ATP-dependent phosphofructokinase / diphosphate-dependent phosphofructokinase: NKI27_15490.
- GTP <=> GMP. GTP + H2O <=> GMP + Diphosphate (R00426, EC 3.6.1.9). Catalysed by nucleoside triphosphate diphosphatase: mazG.
- GTP <=> Guanosine 3'-diphosphate 5'-triphosphate. ATP + GTP <=> AMP + Guanosine 3'-diphosphate 5'-triphosphate (R00429, EC 2.7.6.5). Catalysed by GTP pyrophosphokinase: relA (NKI27_05095); GTP diphosphokinase / guanosine-3',5'-bis(diphosphate) 3'-diphosphatase: NKI27_17960.
- Guanosine 3'-diphosphate 5'-triphosphate <=> Guanosine 3',5'-bis(diphosphate). Guanosine 3'-diphosphate 5'-triphosphate + H2O <=> Guanosine 3',5'-bis(diphosphate) + Orthophosphate (R03409, EC 3.6.1.11, 3.6.1.40). Catalysed by exopolyphosphatase / guanosine-5'-triphosphate,3'-diphosphate pyrophosphatase: ppx (NKI27_01405).
- Guanosine 3',5'-bis(diphosphate) <=> GDP. Guanosine 3',5'-bis(diphosphate) + H2O <=> GDP + Diphosphate (R00336, EC 3.1.7.2). Catalysed by GTP diphosphokinase / guanosine-3',5'-bis(diphosphate) 3'-diphosphatase: NKI27_17960.
- GTP <=> 3',5'-Cyclic GMP. GTP <=> 3',5'-Cyclic GMP + Diphosphate (R00434, EC 4.6.1.1). Catalysed by adenylate cyclase: NKI27_08070; adenylate cyclase, class 1: NKI27_01540.
- Xanthosine <=> Xanthine. Xanthosine + Orthophosphate <=> Xanthine + alpha-D-Ribose 1-phosphate (R02297, EC 2.4.2.1). Catalysed by purine/pyrimidine-nucleoside phosphorylase: NKI27_18380.
- dGTP <=> dGMP. dGTP + H2O <=> dGMP + Diphosphate (R01855, EC 3.6.1.-). Catalysed by XTP/dITP diphosphohydrolase: NKI27_18155.
- Dihydrofolate <=> Folate. Dihydrofolate + NAD+ <=> Folate + NADH + H+ (R02235, EC 1.5.1.3). Catalysed by dihydrofolate reductase: NKI27_15910.
- Folate <=> Tetrahydrofolate. Tetrahydrofolate + 2 NAD+ <=> Folate + 2 NADH + 2 H+ (R00937, EC 1.5.1.3). Catalysed by dihydrofolate reductase: NKI27_15910.
- Tetrahydrofolate <=> 10-Formyltetrahydrofolate. 10-Formyltetrahydrofolate + H2O <=> Formate + Tetrahydrofolate (R00944, EC 3.5.1.10). Catalysed by formyltetrahydrofolate deformylase: purU (NKI27_12440).
- Folinic acid <=> 5,10-Methenyltetrahydrofolate. ATP + Folinic acid + H+ <=> ADP + Orthophosphate + 5,10-Methenyltetrahydrofolate (R02301, EC 6.3.3.2). Catalysed by 5-formyltetrahydrofolate cyclo-ligase: NKI27_03080.
- Tetrahydrofolate <=> 10-Formyltetrahydrofolate. L-Methionyl-tRNA + 10-Formyltetrahydrofolate <=> Tetrahydrofolate + N-Formylmethionyl-tRNA (R03940, EC 2.1.2.9). Catalysed by methionyl-tRNA formyltransferase: fmt (NKI27_19105).
- Tetrahydrofolate <=> 5,10-Methenyltetrahydrofolate. 5'-Phosphoribosylglycinamide + 5,10-Methenyltetrahydrofolate + H2O <=> 5'-Phosphoribosyl-N-formylglycinamide + Tetrahydrofolate (R04326, EC 2.1.2.2). Catalysed by phosphoribosylglycinamide formyltransferase 1: purN.
- Folate <=> Tetrahydrofolate. Tetrahydrofolate + 2 NADP+ <=> Folate + 2 NADPH + 2 H+ (R00940, EC 1.5.1.3). Catalysed by dihydrofolate reductase: NKI27_15910.
- Dihydrofolate <=> Folate. Dihydrofolate + NADP+ <=> Folate + NADPH + H+ (R02236, EC 1.5.1.3). Catalysed by dihydrofolate reductase: NKI27_15910.
- L-Methionine <=> Methanethiol. O-Acetyl-L-homoserine + Methanethiol <=> L-Methionine + Acetate (R00651, EC 2.5.1.49). Catalysed by O-acetylhomoserine (thiol)-lyase: NKI27_16440.
- Thiosulfate <=> Sulfite. Thiosulfate + Cyanide ion <=> Sulfite + Thiocyanate (R01931, EC 2.8.1.1). Catalysed by thiosulfate/3-mercaptopyruvate sulfurtransferase: NKI27_04315; thiosulfate sulfurtransferase: glpE (NKI27_18525); thiosulfate sulfurtransferase: NKI27_10855.
- P1,P4-Bis(5'-adenosyl)tetraphosphate <=> ADP. P1,P4-Bis(5'-adenosyl)tetraphosphate + H2O <=> 2 ADP (R00125, EC 3.6.1.41). Catalysed by bis(5'-nucleosyl)-tetraphosphatase (symmetrical): NKI27_02700.
- AMP <=> Adenine. AMP + H2O <=> Adenine + D-Ribose 5-phosphate (R00182, EC 3.2.2.4). Catalysed by pyrimidine/purine-5'-nucleotide nucleosidase: ppnN (NKI27_02290).
- Adenosine <=> Adenine. Adenosine + Orthophosphate <=> Adenine + alpha-D-Ribose 1-phosphate (R01561, EC 2.4.2.1). Catalysed by purine-nucleoside/S-methyl-5'-thioadenosine phosphorylase / adenosine deaminase: pgeF; purine/pyrimidine-nucleoside phosphorylase: NKI27_18380.
- AMP <=> Adenine. AMP + Diphosphate <=> Adenine + 5-Phospho-alpha-D-ribose 1-diphosphate (R00190, EC 2.4.2.7). Catalysed by adenine phosphoribosyltransferase: NKI27_15180.
- ATP <=> AMP. ATP + H2O <=> AMP + Diphosphate (R00087, EC 3.6.1.9). Catalysed by nucleoside triphosphate diphosphatase: mazG.
- ATP <=> 3',5'-Cyclic AMP. ATP <=> 3',5'-Cyclic AMP + Diphosphate (R00089, EC 4.6.1.1). Catalysed by adenylate cyclase: NKI27_08070; adenylate cyclase, class 1: NKI27_01540.
- 3',5'-Cyclic AMP <=> AMP. 3',5'-Cyclic AMP + H2O <=> AMP (R00191, EC 3.1.4.53). Catalysed by 3',5'-cyclic-AMP phosphodiesterase: cpdA (NKI27_17070).
- dADP <=> dAMP. ATP + dAMP <=> ADP + dADP (R01547, EC 2.7.4.3). Catalysed by adenylate kinase: adk.
- Cob(I)yrinate a,c diamide <=> Adenosyl cobyrinate a,c diamide. Cob(I)yrinate a,c diamide + ATP <=> Adenosyl cobyrinate a,c diamide + Triphosphate (R05220, EC 2.5.1.17). Catalysed by cob(I)alamin adenosyltransferase: cobO.
- 1-(5'-Phosphoribosyl)-5-amino-4-imidazolecarboxamide <=> 5-Amino-4-imidazolecarboxyamide. 1-(5'-Phosphoribosyl)-5-amino-4-imidazolecarboxamide + Diphosphate <=> 5-Amino-4-imidazolecarboxyamide + 5-Phospho-alpha-D-ribose 1-diphosphate (R04378, EC 2.4.2.7). Catalysed by adenine phosphoribosyltransferase: NKI27_15180.
- Dimethylallyl diphosphate <=> tRNA containing 6-isopentenyladenosine. Dimethylallyl diphosphate + tRNA adenine <=> Diphosphate + tRNA containing 6-isopentenyladenosine (R01122, EC 2.5.1.75). Catalysed by tRNA dimethylallyltransferase: miaA (NKI27_04370), miaA (NKI27_15605).
- 3-Methyl-2-oxobutanoic acid <=> L-Valine. L-Valine + Pyruvate <=> 3-Methyl-2-oxobutanoic acid + L-Alanine (R01215, EC 2.6.1.66). Catalysed by valine--pyruvate aminotransferase: NKI27_06490; alanine-synthesizing transaminase: NKI27_11095.
- 3-Methyl-2-oxobutanoic acid <=> [Dihydrolipoyllysine-residue (2-methylpropanoyl)transferase] S-(2-methylpropanoyl)dihydrolipoyllysine. 3-Methyl-2-oxobutanoic acid + Enzyme N6-(lipoyl)lysine <=> [Dihydrolipoyllysine-residue (2-methylpropanoyl)transferase] S-(2-methylpropanoyl)dihydrolipoyllysine + CO2 (R01701, EC 1.2.4.4). Catalysed by 2-oxoisovalerate dehydrogenase E1 component subunit alpha: pdhA; 2-oxoisovalerate dehydrogenase E1 component subunit beta: NKI27_01655.
- 2-Oxobutanoate <=> 2-(alpha-Hydroxypropyl)thiamine diphosphate. 2-Oxobutanoate + Thiamin diphosphate <=> 2-(alpha-Hydroxypropyl)thiamine diphosphate + CO2 (R10996, EC 1.2.4.4). Catalysed by 2-oxoisovalerate dehydrogenase E1 component subunit alpha: pdhA; 2-oxoisovalerate dehydrogenase E1 component subunit beta: NKI27_01655.
- 2-(alpha-Hydroxypropyl)thiamine diphosphate <=> Enzyme N6-(S-propyldihydrolipoyl)lysine. 2-(alpha-Hydroxypropyl)thiamine diphosphate + Enzyme N6-(lipoyl)lysine <=> Enzyme N6-(S-propyldihydrolipoyl)lysine + Thiamin diphosphate (R10997, EC 1.2.4.4). Catalysed by 2-oxoisovalerate dehydrogenase E1 component subunit alpha: pdhA; 2-oxoisovalerate dehydrogenase E1 component subunit beta: NKI27_01655.
- (S)-3-Methyl-2-oxopentanoic acid <=> [Dihydrolipoyllysine-residue (2-methylpropanoyl)transferase] S-(2-methylbutanoyl)dihydrolipoyllysine. (S)-3-Methyl-2-oxopentanoic acid + Enzyme N6-(lipoyl)lysine <=> [Dihydrolipoyllysine-residue (2-methylpropanoyl)transferase] S-(2-methylbutanoyl)dihydrolipoyllysine + CO2 (R04225, EC 1.2.4.4). Catalysed by 2-oxoisovalerate dehydrogenase E1 component subunit alpha: pdhA; 2-oxoisovalerate dehydrogenase E1 component subunit beta: NKI27_01655.
- (S)-2-Methylbutanoyl-CoA <=> [Dihydrolipoyllysine-residue (2-methylpropanoyl)transferase] S-(2-methylbutanoyl)dihydrolipoyllysine. (S)-2-Methylbutanoyl-CoA + Enzyme N6-(dihydrolipoyl)lysine <=> CoA + [Dihydrolipoyllysine-residue (2-methylpropanoyl)transferase] S-(2-methylbutanoyl)dihydrolipoyllysine (R03174, EC 2.3.1.168). Catalysed by 2-oxoisovalerate dehydrogenase E2 component (dihydrolipoyl transacylase): NKI27_01650.
- D-Fructose <=> D-Fructose 6-phosphate. ATP + D-Fructose <=> ADP + D-Fructose 6-phosphate (R00760, EC 2.7.1.4). Catalysed by fructokinase: NKI27_13050.
- D-Fructose 1-phosphate <=> Glycerone phosphate. D-Fructose 1-phosphate <=> Glycerone phosphate + D-Glyceraldehyde (R02568, EC 4.1.2.13). Catalysed by fructose-bisphosphate aldolase, class II: fba.
- CTP <=> CMP. CTP + H2O <=> CMP + Diphosphate (R00515, EC 3.6.1.9, 3.6.1.-). Catalysed by nucleoside triphosphate diphosphatase: mazG; nucleoside triphosphate pyrophosphatase: NKI27_14240.
- CMP <=> Cytosine. CMP + H2O <=> Cytosine + D-Ribose 5-phosphate (R00510, EC 3.2.2.10). Catalysed by pyrimidine/purine-5'-nucleotide nucleosidase: ppnN.
- Cytidine <=> Cytosine. Cytidine + Orthophosphate <=> Cytosine + alpha-D-Ribose 1-phosphate (R02296, EC 2.4.2.2). Catalysed by purine/pyrimidine-nucleoside phosphorylase: NKI27_18380.
- CDP <=> CMP. ATP + CMP <=> ADP + CDP (R00512, EC 2.7.4.25). Catalysed by CMP/dCMP kinase: cmk (NKI27_12405).
- dCTP <=> dUTP. dCTP + H2O <=> dUTP + Ammonia (R02325, EC 3.5.4.13). Catalysed by dCTP deaminase: dcd (NKI27_06470).
- dUDP <=> dUMP. ATP + dUMP <=> ADP + dUDP (R02098, EC 2.7.4.9). Catalysed by dTMP kinase: tmk.
- Glutaconyl-1-CoA <=> Crotonoyl-CoA. Glutaconyl-1-CoA <=> Crotonoyl-CoA + CO2 (R03028, EC 1.3.8.6, 7.2.4.5). Catalysed by carboxybiotin decarboxylase: NKI27_12935.
- D-Lysine <=> 6-Amino-2-oxohexanoate. D-Lysine + 2-Oxo acid <=> 6-Amino-2-oxohexanoate + D-Amino acid (R02851, EC 2.6.1.21). Catalysed by D-alanine transaminase: dat.
- L-Serine <=> D-Serine (R00589, EC 5.1.1.10). Catalysed by amino-acid racemase: NKI27_02435.
- L-Serine <=> Dehydroalanine. L-Serine <=> Dehydroalanine + H2O (R00590, EC 4.3.1.17). Catalysed by L-serine dehydratase: NKI27_01785.
- L-Serine <=> 5,10-Methylenetetrahydromethanopterin. L-Serine + 5,6,7,8-Tetrahydromethanopterin <=> 5,10-Methylenetetrahydromethanopterin + Glycine + H2O (R09099, EC 2.1.2.1). Catalysed by glycine hydroxymethyltransferase: NKI27_16420.
- N-Acetyl-D-glucosamine <=> N-Acetyl-alpha-D-glucosamine 1-phosphate. N-Acetyl-D-glucosamine + ATP <=> N-Acetyl-alpha-D-glucosamine 1-phosphate + ADP (R08968, EC 2.7.1.162, 2.7.1.-). Catalysed by N-acetylmuramate 1-kinase: NKI27_02675.
- Chitobiose <=> N-Acetyl-D-glucosamine. Chitobiose + H2O <=> 2 N-Acetyl-D-glucosamine (R00022, EC 3.2.1.52). Catalysed by beta-N-acetylhexosaminidase: nagZ (NKI27_11720).
- Uroporphyrinogen I <=> Coproporphyrinogen I. Uroporphyrinogen I <=> Coproporphyrinogen I + 4 CO2 (R04972, EC 4.1.1.37). Catalysed by uroporphyrinogen decarboxylase: hemE.
- Heme <=> Heme O. Heme + H2O + trans,trans-Farnesyl diphosphate <=> Heme O + Diphosphate (R07411, EC 2.5.1.141). Catalysed by heme o synthase: cyoE (NKI27_18990).
- Heme O <=> Heme A. Heme O + H2O + 2 Acceptor <=> Heme A + 2 Reduced acceptor (R07412, EC 1.17.99.9). Catalysed by heme a synthase: NKI27_18995.
- Hydroxyproline <=> L-1-Pyrroline-3-hydroxy-5-carboxylate. Hydroxyproline + NAD+ <=> L-1-Pyrroline-3-hydroxy-5-carboxylate + NADH + H+ (R03291, EC 1.5.1.2). Catalysed by pyrroline-5-carboxylate reductase: proC.
- Hydroxyproline <=> L-1-Pyrroline-3-hydroxy-5-carboxylate. Hydroxyproline + NADP+ <=> L-1-Pyrroline-3-hydroxy-5-carboxylate + NADPH + H+ (R03293, EC 1.5.1.2). Catalysed by pyrroline-5-carboxylate reductase: proC.
- alpha-D-Ribose 1-phosphate <=> D-Ribose 5-phosphate (R01057, EC 5.4.2.2). Catalysed by phosphoglucomutase: pgm; phosphomannomutase / phosphoglucomutase: NKI27_16940.
- UMP <=> UTP. UTP + H2O <=> UMP + Diphosphate (R00662, EC 3.6.1.9, 3.6.1.-). Catalysed by nucleoside triphosphate diphosphatase: mazG; nucleoside triphosphate pyrophosphatase: NKI27_14240; UTP pyrophosphatase: NKI27_09370.
- UMP <=> Uracil. UMP + Diphosphate <=> Uracil + 5-Phospho-alpha-D-ribose 1-diphosphate (R00966, EC 2.4.2.9). Catalysed by uracil phosphoribosyltransferase: upp (NKI27_04680); pyrimidine operon attenuation protein / uracil phosphoribosyltransferase: pyrR (NKI27_01985).
- UMP <=> Uracil. UMP + H2O <=> Uracil + D-Ribose 5-phosphate (R12955, EC 3.2.2.10). Catalysed by pyrimidine/purine-5'-nucleotide nucleosidase: ppnN.
- Riboflavin <=> FMN. FMN + H2O <=> Riboflavin + Orthophosphate (R00548, EC 3.1.3.102). Catalysed by FMN hydrolase / 5-amino-6-(5-phospho-D-ribitylamino)uracil phosphatase: NKI27_01565.
- Thiamin diphosphate <=> Thiamin monophosphate. Thiamin diphosphate + H2O <=> Thiamin monophosphate + Orthophosphate (R00615, EC 3.6.1.-). Catalysed by ribosome biogenesis GTPase / thiamine phosphate phosphatase: rsgA.
- Thiamin diphosphate <=> Thiamin triphosphate. Thiamin diphosphate + ADP <=> Thiamin triphosphate + AMP (R11319, EC 2.7.4.3). Catalysed by adenylate kinase: adk.
- Menaquinone <=> Menaquinol. Menaquinone + H+ + NADH <=> Menaquinol + NAD+ (R02964, EC 1.6.5.2). Catalysed by NAD(P)H dehydrogenase (quinone): wrbA (NKI27_06215).
- 2-Polyprenyl-6-methoxyphenol <=> 2-Polyprenyl-6-methoxy-1,4-benzoquinone. 2-Polyprenyl-6-methoxyphenol + Oxygen <=> 2-Polyprenyl-6-methoxy-1,4-benzoquinone + H2O (R08773, EC 1.14.13.-). Catalysed by 2-octaprenyl-6-methoxyphenol hydroxylase: ubiH.
- 2-Polyprenyl-6-methoxy-1,4-benzoquinone <=> 2-Polyprenyl-3-methyl-6-methoxy-1,4-benzoquinone. 2-Polyprenyl-6-methoxy-1,4-benzoquinone + S-Adenosyl-L-methionine <=> 2-Polyprenyl-3-methyl-6-methoxy-1,4-benzoquinone + S-Adenosyl-L-homocysteine (R08774). Catalysed by demethylmenaquinone methyltransferase / 2-methoxy-6-polyprenyl-1,4-benzoquinol methylase: ubiE.
- 2-Polyprenyl-3-methyl-6-methoxy-1,4-benzoquinone <=> 2-Polyprenyl-3-methyl-5-hydroxy-6-methoxy-1,4-benzoquinone. 2-Polyprenyl-3-methyl-6-methoxy-1,4-benzoquinone + Reduced acceptor + Oxygen <=> 2-Polyprenyl-3-methyl-5-hydroxy-6-methoxy-1,4-benzoquinone + Acceptor + H2O (R08775, EC 1.14.13.-). Catalysed by 3-demethoxyubiquinol 3-hydroxylase: NKI27_16815.
- Links Ubiquinol and Ubiquinone. 2 Ubiquinol + Oxygen + 4 H+ <=> 2 Ubiquinone + 2 H2O + 4 H+ (R11325, EC 7.1.1.7). Catalysed by cytochrome bd ubiquinol oxidase subunit I: NKI27_08665; cytochrome bd ubiquinol oxidase subunit II: cydB (NKI27_08670).
- meso-2,6-Diaminoheptanedioate <=> UDP-N-acetylmuramoyl-L-alanyl-gamma-D-glutamyl-meso-2,6-diaminopimelate. ATP + UDP-N-acetylmuramoyl-L-alanyl-D-glutamate + meso-2,6-Diaminoheptanedioate <=> ADP + Orthophosphate + UDP-N-acetylmuramoyl-L-alanyl-gamma-D-glutamyl-meso-2,6-diaminopimelate (R02788, EC 6.3.2.13). Catalysed by UDP-N-acetylmuramoyl-L-alanyl-D-glutamate--2,6-diaminopimelate ligase: NKI27_16065.
- UDP-N-acetylmuramoyl-L-alanyl-gamma-D-glutamyl-meso-2,6-diaminopimelate <=> UDP-N-acetylmuramoyl-L-alanyl-D-glutamyl-6-carboxy-L-lysyl-D-alanyl-D-alanine. ATP + UDP-N-acetylmuramoyl-L-alanyl-gamma-D-glutamyl-meso-2,6-diaminopimelate + D-Alanyl-D-alanine <=> ADP + Orthophosphate + UDP-N-acetylmuramoyl-L-alanyl-D-glutamyl-6-carboxy-L-lysyl-D-alanyl-D-alanine (R04617, EC 6.3.2.10). Catalysed by UDP-N-acetylmuramoyl-tripeptide--D-alanyl-D-alanine ligase: NKI27_16060.
- UDP-N-acetylmuramoyl-L-alanyl-D-glutamyl-6-carboxy-L-lysyl-D-alanyl-D-alanine <=> Undecaprenyl-diphospho-N-acetylmuramoyl-L-alanyl-D-glutamyl-meso-2,6-diaminopimeloyl-D-alanyl-D-alanine. UDP-N-acetylmuramoyl-L-alanyl-D-glutamyl-6-carboxy-L-lysyl-D-alanyl-D-alanine + di-trans,poly-cis-Undecaprenyl phosphate <=> UMP + Undecaprenyl-diphospho-N-acetylmuramoyl-L-alanyl-D-glutamyl-meso-2,6-diaminopimeloyl-D-alanyl-D-alanine (R05630, EC 2.7.8.13). Catalysed by phospho-N-acetylmuramoyl-pentapeptide-transferase: mraY (NKI27_16055).
- Undecaprenyl-diphospho-N-acetylmuramoyl-L-alanyl-D-glutamyl-meso-2,6-diaminopimeloyl-D-alanyl-D-alanine <=> Undecaprenyl-diphospho-N-acetylmuramoyl-(N-acetylglucosamine)-L-alanyl-D-glutamyl-meso-2,6-diaminopimeloyl-D-alanyl-D-alanine. Undecaprenyl-diphospho-N-acetylmuramoyl-L-alanyl-D-glutamyl-meso-2,6-diaminopimeloyl-D-alanyl-D-alanine + UDP-N-acetyl-alpha-D-glucosamine <=> Undecaprenyl-diphospho-N-acetylmuramoyl-(N-acetylglucosamine)-L-alanyl-D-glutamyl-meso-2,6-diaminopimeloyl-D-alanyl-D-alanine + UDP (R05032, EC 2.4.1.227). Catalysed by UDP-N-acetylglucosamine--N-acetylmuramyl-(pentapeptide) pyrophosphoryl-undecaprenol N-acetylglucosamine transferase: murG (NKI27_16040).
- UDP-glucose <=> D-Glucose 1-phosphate. UDP-glucose + H2O <=> UMP + D-Glucose 1-phosphate (R00287, EC 3.6.1.9). Catalysed by nucleoside triphosphate diphosphatase: mazG.
- O-Succinyl-L-homoserine <=> L-Homocysteine. O-Succinyl-L-homoserine + Hydrogen sulfide <=> L-Homocysteine + Succinate (R01288, EC 2.5.1.-). Catalysed by O-succinylhomoserine sulfhydrylase: NKI27_09045.
- (Indol-3-yl)acetamide <=> Indole-3-acetate. (Indol-3-yl)acetamide + H2O <=> Indole-3-acetate + Ammonia (R03096, EC 3.5.1.4). Catalysed by amidase: NKI27_18785.
- Nicotinate D-ribonucleotide <=> Deamino-NAD+. Deamino-NAD+ + H2O <=> AMP + Nicotinate D-ribonucleotide (R03004, EC 3.6.1.9). Catalysed by nucleoside triphosphate diphosphatase: mazG.
- NAD+ <=> NADP+. ATP + NAD+ <=> ADP + NADP+ (R00104, EC 2.7.1.23). Catalysed by NAD+ kinase: NKI27_06805.
- NAD+ <=> NADP+. NADPH + NAD+ <=> NADP+ + NADH (R00112, EC 1.6.1.1). Catalysed by NAD(P) transhydrogenase: sthA (NKI27_11650).
- dGDP <=> dGMP. ATP + dGMP <=> ADP + dGDP (R02090, EC 2.7.4.8). Catalysed by guanylate kinase: gmk.
- dCDP <=> dCMP. ATP + dCMP <=> ADP + dCDP (R01665, EC 2.7.4.25). Catalysed by CMP/dCMP kinase: cmk.
- Links Enzyme N6-(lipoyl)lysine + 4-Methyl-2-oxopentanoate and [Dihydrolipoyllysine-residue (2-methylpropanoyl)transferase] S-(3-methylbutanoyl)dihydrolipoyllysine. 4-Methyl-2-oxopentanoate + Enzyme N6-(lipoyl)lysine <=> [Dihydrolipoyllysine-residue (2-methylpropanoyl)transferase] S-(3-methylbutanoyl)dihydrolipoyllysine + CO2 (R01702, EC 1.2.4.4). Catalysed by 2-oxoisovalerate dehydrogenase E1 component subunit alpha: pdhA; 2-oxoisovalerate dehydrogenase E1 component subunit beta: NKI27_01655.
- GDP-mannose <=> GDP-D-mannuronate. GDP-mannose + H2O + 2 NAD+ <=> GDP-D-mannuronate + 2 NADH + 2 H+ (R00880, EC 1.1.1.132). Catalysed by GDP-mannose 6-dehydrogenase: NKI27_00790.
- GDP-D-mannuronate <=> (beta-D-Mannuronate)n. GDP-D-mannuronate + (beta-D-Mannuronate)n <=> (beta-D-Mannuronate)n + GDP (R08692, EC 2.4.1.33). Catalysed by mannuronan synthase: NKI27_00785; mannuronan synthase: NKI27_00780.
